lane122s000603_bin.1.o (franciscozorrilla/soil_auxo): Anaplerotic Reactions
Organism: an organism or community that the file does not name
3 reactions and 2 genes.
The model file names no subsystems; reactions are grouped by the subsystem or pathway that their identifiers have in BiGG, VMH, KEGG or MetaCyc, so a group may be only a fragment of its pathway.

1. Inorganic diphosphatase, EC 3.6.1.1
   H2O + Diphosphate -> H+ + 2 Phosphate  (cytosol)
   Genes: k141_281909_flag_1_multi_3_0000_len_8279_3

2. Inorganic triphosphatase, EC 3.6.1.25
   H2O + Inorganic triphosphate -> H+ + Phosphate + Diphosphate  (cytosol)
   Genes: k141_281909_flag_1_multi_3_0000_len_8279_3

3. Phosphoenolpyruvate carboxykinase, EC 4.1.1.49
   ATP + Oxaloacetate -> ADP + CO2 + Phosphoenolpyruvate  (cytosol)
   Genes: k141_220964_flag_1_multi_4_0000_len_20712_15